A KEGG organism pathway
Organism: Nonlabens sp. MIC269 (Prokaryotes > Bacteria > Bacteroidota > Nonlabens)
The steps and any description are KEGG's general ones. This genome's genes are matched to them by orthology.

[Reaction sequence 1]
1. D-Fructose 6-phosphate + D-Glyceraldehyde 3-phosphate <=> D-Erythrose 4-phosphate + D-Xylulose 5-phosphate (R01067, EC 2.2.1.1). Catalysed by transketolase: AAT17_12250, AAT17_12255.
2. D-Erythrose 4-phosphate + D-Fructose 6-phosphate <=> Sedoheptulose 7-phosphate + D-Glyceraldehyde 3-phosphate. Sedoheptulose 7-phosphate + D-Glyceraldehyde 3-phosphate <=> D-Erythrose 4-phosphate + D-Fructose 6-phosphate (R08575, EC 2.2.1.2). Catalysed by transaldolase: AAT17_03715.
3. Sedoheptulose 7-phosphate + D-Glyceraldehyde 3-phosphate <=> D-Ribose 5-phosphate + D-Xylulose 5-phosphate (R01641, EC 2.2.1.1). Catalysed by transketolase: AAT17_12250, AAT17_12255.
4. D-Xylulose 5-phosphate <=> D-Ribulose 5-phosphate. D-Ribulose 5-phosphate <=> D-Xylulose 5-phosphate (R01529, EC 5.1.3.1). Catalysed by ribulose-phosphate 3-epimerase: AAT17_08920.
5. D-Ribulose 5-phosphate <=> D-Ribose 5-phosphate. D-Ribose 5-phosphate <=> D-Ribulose 5-phosphate (R01056, EC 5.3.1.6). Catalysed by ribose 5-phosphate isomerase B: AAT17_07470.

[Reaction sequence 2 (genes listed for only part of it)]
1. CO2 + D-Ribulose 1,5-bisphosphate <=> 3-Phospho-D-glycerate. Reaction R00024. No gene is listed for this step.
2. 3-Phospho-D-glycerate <=> 3-Phospho-D-glyceroyl phosphate. ATP + 3-Phospho-D-glycerate <=> ADP + 3-Phospho-D-glyceroyl phosphate (R01512, EC 2.7.2.3). Catalysed by phosphoglycerate kinase: pgk (AAT17_07575).
3. 3-Phospho-D-glyceroyl phosphate <=> D-Glyceraldehyde 3-phosphate. D-Glyceraldehyde 3-phosphate + Orthophosphate + NAD+ <=> 3-Phospho-D-glyceroyl phosphate + NADH + H+ (R01061, EC 1.2.1.12). Catalysed by glyceraldehyde 3-phosphate dehydrogenase (phosphorylating): AAT17_02705, AAT17_04230, AAT17_11155.
4. D-Glyceraldehyde 3-phosphate <=> Glycerone phosphate (R01015, EC 5.3.1.1). Catalysed by triosephosphate isomerase (TIM): AAT17_03835.
5. D-Glyceraldehyde 3-phosphate + Glycerone phosphate <=> D-Fructose 1,6-bisphosphate. D-Fructose 1,6-bisphosphate <=> Glycerone phosphate + D-Glyceraldehyde 3-phosphate (R01068, EC 4.1.2.13). Catalysed by fructose-bisphosphate aldolase, class II: AAT17_05305.
6. D-Fructose 1,6-bisphosphate <=> D-Fructose 6-phosphate. D-Fructose 1,6-bisphosphate + H2O <=> D-Fructose 6-phosphate + Orthophosphate (R00762, EC 3.1.3.11). Catalysed by fructose-1,6-bisphosphatase I: AAT17_06135.
7. D-Fructose 6-phosphate + D-Glyceraldehyde 3-phosphate <=> D-Erythrose 4-phosphate + D-Xylulose 5-phosphate. Reaction R01067 (AAT17_12250, AAT17_12255), as in step 1 of reaction sequence 1.
8. D-Erythrose 4-phosphate + Glycerone phosphate <=> Sedoheptulose 1,7-bisphosphate. Sedoheptulose 1,7-bisphosphate <=> Glycerone phosphate + D-Erythrose 4-phosphate (R01829, EC 4.1.2.13). Catalysed by fructose-bisphosphate aldolase, class II: AAT17_05305.
9. From the product of step 7: D-Erythrose 4-phosphate + D-Fructose 6-phosphate <=> Sedoheptulose 7-phosphate + D-Glyceraldehyde 3-phosphate. Reaction R08575 (AAT17_03715), as in step 2 of reaction sequence 1.
10. From the product of step 8: Sedoheptulose 1,7-bisphosphate <=> Sedoheptulose 7-phosphate. Reaction R01845. No gene is listed for this step.
11. Sedoheptulose 7-phosphate + D-Glyceraldehyde 3-phosphate <=> D-Ribose 5-phosphate + D-Xylulose 5-phosphate. Reaction R01641 (AAT17_12250, AAT17_12255), as in step 3 of reaction sequence 1.
12. D-Ribose 5-phosphate <=> D-Ribulose 5-phosphate. Reaction R01056 (AAT17_07470), as in step 5 of reaction sequence 1.
13. From the product of step 11: D-Xylulose 5-phosphate <=> D-Ribulose 5-phosphate. Reaction R01529 (AAT17_08920), as in step 4 of reaction sequence 1.
14. D-Ribulose 5-phosphate <=> D-Ribulose 1,5-bisphosphate. Reaction R01523. No gene is listed for this step.

[Reaction sequence 3 (genes listed for only part of it)]
1. beta-D-Glucose 6-phosphate <=> D-Glucono-1,5-lactone 6-phosphate. Reaction R02736 or R10907. No gene is listed for this step.
2. D-Glucono-1,5-lactone 6-phosphate <=> 6-Phospho-D-gluconate. Reaction R02035. No gene is listed for this step.
3. 6-Phospho-D-gluconate <=> D-Ribulose 5-phosphate. Reaction R01528 or R10221. No gene is listed for this step.
4. D-Ribulose 5-phosphate <=> D-Xylulose 5-phosphate. Reaction R01529 (AAT17_08920), as in step 4 of reaction sequence 1.
5. From the product of step 3: D-Ribulose 5-phosphate <=> D-Ribose 5-phosphate. Reaction R01056 (AAT17_07470), as in step 5 of reaction sequence 1.
6. D-Ribose 5-phosphate + D-Xylulose 5-phosphate <=> Sedoheptulose 7-phosphate + D-Glyceraldehyde 3-phosphate. Reaction R01641 (AAT17_12250, AAT17_12255), as in step 3 of reaction sequence 1.
7. Sedoheptulose 7-phosphate + D-Glyceraldehyde 3-phosphate <=> D-Erythrose 4-phosphate + D-Fructose 6-phosphate. Reaction R08575 (AAT17_03715), as in step 2 of reaction sequence 1.
8. D-Erythrose 4-phosphate + D-Xylulose 5-phosphate <=> D-Fructose 6-phosphate + D-Glyceraldehyde 3-phosphate. Reaction R01067 (AAT17_12250, AAT17_12255), as in step 1 of reaction sequence 1.
9. D-Fructose 6-phosphate <=> alpha-D-Glucose 6-phosphate. alpha-D-Glucose 6-phosphate <=> D-Fructose 6-phosphate (R13199, EC 5.3.1.9). Catalysed by glucose-6-phosphate isomerase: pgi (AAT17_05945).
10. alpha-D-Glucose 6-phosphate <=> beta-D-Glucose 6-phosphate (R02739, EC 5.3.1.9). Catalysed by glucose-6-phosphate isomerase: pgi.

[Reaction sequence 4 (genes listed for only part of it)]
1. Phenylacetic acid <=> Phenylacetyl-CoA. Reaction R02539. No gene is listed for this step.
2. Phenylacetyl-CoA <=> 2-(1,2-Epoxy-1,2-dihydrophenyl)acetyl-CoA. Phenylacetyl-CoA + Oxygen + NADPH + H+ <=> 2-(1,2-Epoxy-1,2-dihydrophenyl)acetyl-CoA + H2O + NADP+ (R09838, EC 1.14.13.149). Catalysed by ring-1,2-phenylacetyl-CoA epoxidase subunit PaaA: paaA (AAT17_10335); ring-1,2-phenylacetyl-CoA epoxidase subunit PaaB: paaB (AAT17_10340); ring-1,2-phenylacetyl-CoA epoxidase subunit PaaC: AAT17_10345; ring-1,2-phenylacetyl-CoA epoxidase subunit PaaD: AAT17_10350; ring-1,2-phenylacetyl-CoA epoxidase subunit PaaE: AAT17_07410, AAT17_10330.
3. 2-(1,2-Epoxy-1,2-dihydrophenyl)acetyl-CoA <=> 2-Oxepin-2(3H)-ylideneacetyl-CoA (R09837, EC 5.3.3.18). Catalysed by 2-(1,2-epoxy-1,2-dihydrophenyl)acetyl-CoA isomerase: AAT17_10360.
4. 2-Oxepin-2(3H)-ylideneacetyl-CoA <=> 3-Oxo-5,6-dehydrosuberyl-CoA semialdehyde. 2-Oxepin-2(3H)-ylideneacetyl-CoA + H2O <=> 3-Oxo-5,6-dehydrosuberyl-CoA semialdehyde (R09836, EC 3.3.2.12). Catalysed by oxepin-CoA hydrolase / 3-oxo-5,6-dehydrosuberyl-CoA semialdehyde dehydrogenase: AAT17_10425.
5. 3-Oxo-5,6-dehydrosuberyl-CoA semialdehyde <=> 3-Oxo-5,6-dehydrosuberyl-CoA. 3-Oxo-5,6-dehydrosuberyl-CoA semialdehyde + NADP+ + H2O <=> 3-Oxo-5,6-dehydrosuberyl-CoA + NADPH + H+ (R09820, EC 1.2.1.91). Catalysed by oxepin-CoA hydrolase / 3-oxo-5,6-dehydrosuberyl-CoA semialdehyde dehydrogenase: AAT17_10425.
6. 3-Oxo-5,6-dehydrosuberyl-CoA <=> 5-Carboxy-2-pentenoyl-CoA. 3-Oxo-5,6-dehydrosuberyl-CoA + CoA <=> 5-Carboxy-2-pentenoyl-CoA + Acetyl-CoA (R09839, EC 2.3.1.223). Catalysed by 2-(1,2-epoxy-1,2-dihydrophenyl)acetyl-CoA isomerase: AAT17_10360.
7. 5-Carboxy-2-pentenoyl-CoA <=> (3S)-3-Hydroxyadipyl-CoA. Reaction R06942. No gene is listed for this step.
8. (3S)-3-Hydroxyadipyl-CoA <=> 3-Oxoadipyl-CoA. (3S)-3-Hydroxyadipyl-CoA + NAD+ <=> 3-Oxoadipyl-CoA + NADH + H+ (R06941, EC 1.1.1.157). Catalysed by 3-hydroxybutyryl-CoA dehydrogenase: AAT17_01290, AAT17_10405.
9. 3-Oxoadipyl-CoA <=> Succinyl-CoA. Succinyl-CoA + Acetyl-CoA <=> CoA + 3-Oxoadipyl-CoA (R00829, EC 2.3.1.16, 2.3.1.174). Catalysed by acetyl-CoA acyltransferase: AAT17_02555; 3-oxoadipyl-CoA thiolase: AAT17_10410.

[Further reactions]
  Acetyl-CoA <=> Malonyl-CoA. ATP + Acetyl-CoA + HCO3- <=> ADP + Orthophosphate + Malonyl-CoA (R00742, EC 6.4.1.2). Catalysed by acetyl-CoA carboxylase, biotin carboxylase subunit: AAT17_06760; acetyl-CoA carboxylase carboxyl transferase subunit alpha: AAT17_12275; acetyl-CoA carboxylase carboxyl transferase subunit beta: AAT17_05310; acetyl-CoA carboxylase biotin carboxyl carrier protein: AAT17_06765.
  (S)-Methylmalonyl-CoA <=> (R)-Methylmalonyl-CoA. (R)-Methylmalonyl-CoA <=> (S)-Methylmalonyl-CoA (R02765, EC 5.1.99.1). Catalysed by methylmalonyl-CoA/ethylmalonyl-CoA epimerase: AAT17_07230.
  (R)-Methylmalonyl-CoA <=> Succinyl-CoA (R00833, EC 5.4.99.2). Catalysed by methylmalonyl-CoA mutase: AAT17_00675, AAT17_00680.
  Succinate <=> Fumarate. Quinone + Succinate <=> Hydroquinone + Fumarate (R02164, EC 1.3.5.1). Catalysed by succinate dehydrogenase flavoprotein subunit: sdhA (AAT17_08200); succinate dehydrogenase iron-sulfur subunit: AAT17_08205; succinate dehydrogenase cytochrome b subunit: AAT17_08195.
  Fumarate <=> (S)-Malate. (S)-Malate <=> Fumarate + H2O (R01082, EC 4.2.1.2). Catalysed by fumarate hydratase, class II: fumC (AAT17_01415).
  (S)-3-Hydroxybutanoyl-CoA <=> Acetoacetyl-CoA. (S)-3-Hydroxybutanoyl-CoA + NAD+ <=> Acetoacetyl-CoA + NADH + H+ (R01975, EC 1.1.1.35). Catalysed by 3-hydroxyacyl-CoA dehydrogenase: AAT17_02550.
  Acetoacetyl-CoA <=> Acetyl-CoA. 2 Acetyl-CoA <=> CoA + Acetoacetyl-CoA (R00238, EC 2.3.1.16, 2.3.1.9). Catalysed by acetyl-CoA C-acetyltransferase: AAT17_12430; acetyl-CoA acyltransferase: AAT17_02555.
  2-Hydroxymuconate semialdehyde <=> 2-Hydroxymuconate. 2-Hydroxymuconate semialdehyde + NAD+ + H2O <=> 2-Hydroxymuconate + NADH + H+ (R02762, EC 1.2.1.85). Catalysed by aminomuconate-semialdehyde/2-hydroxymuconate-6-semialdehyde dehydrogenase: AAT17_09460.
  2-Hydroxy-5-methyl-cis,cis-muconic semialdehyde <=> 2-Hydroxy-5-methyl-cis,cis-muconate. 2-Hydroxy-5-methyl-cis,cis-muconic semialdehyde + NAD+ + H2O <=> 2-Hydroxy-5-methyl-cis,cis-muconate + NADH + H+ (R05353, EC 1.2.1.85). Catalysed by aminomuconate-semialdehyde/2-hydroxymuconate-6-semialdehyde dehydrogenase: AAT17_09460.
  Oxaloacetate <=> (S)-Malate. (S)-Malate + NAD+ <=> Oxaloacetate + NADH + H+ (R00342, EC 1.1.1.37). Catalysed by malate dehydrogenase: AAT17_09980.
  Succinate <=> Succinyl-CoA. ATP + Succinate + CoA <=> ADP + Orthophosphate + Succinyl-CoA (R00405, EC 6.2.1.5). Catalysed by succinyl-CoA synthetase alpha subunit: AAT17_00125; succinyl-CoA synthetase beta subunit: sucC (AAT17_00055).
  2-Oxoglutarate <=> Isocitrate. Isocitrate + NADP+ <=> 2-Oxoglutarate + CO2 + NADPH + H+ (R00267, EC 1.1.1.42). Catalysed by isocitrate dehydrogenase: AAT17_01610, AAT17_12290.
  Isocitrate <=> cis-Aconitate. Isocitrate <=> cis-Aconitate + H2O (R01900, EC 4.2.1.3). Catalysed by aconitate hydratase: AAT17_12160.
  cis-Aconitate <=> Citrate. Citrate <=> cis-Aconitate + H2O (R01325, EC 4.2.1.3). Catalysed by aconitate hydratase: AAT17_12160.
  (2S)-Ethylmalonyl-CoA <=> (2R)-Ethylmalonyl-CoA (R09979, EC 5.1.99.1). Catalysed by methylmalonyl-CoA/ethylmalonyl-CoA epimerase: AAT17_07230.
  Oxaloacetate + Acetyl-CoA <=> Citrate. Citrate + CoA <=> Acetyl-CoA + H2O + Oxaloacetate (R00351, EC 2.3.3.1). Catalysed by citrate synthase: gltA (AAT17_03875).
  Isocitrate <=> Oxalosuccinate. Isocitrate + NADP+ <=> Oxalosuccinate + NADPH + H+ (R01899, EC 1.1.1.42). Catalysed by isocitrate dehydrogenase: AAT17_01610, AAT17_12290.
  Oxalosuccinate <=> 2-Oxoglutarate. Oxalosuccinate <=> 2-Oxoglutarate + CO2 (R00268, EC 1.1.1.42). Catalysed by isocitrate dehydrogenase: AAT17_01610, AAT17_12290.
  2-Oxoglutarate <=> L-Glutamate. L-Glutamate + NADP+ + H2O <=> 2-Oxoglutarate + Ammonia + NADPH + H+ (R00248, EC 1.4.1.4). Catalysed by glutamate dehydrogenase (NADP+): AAT17_06000.
  5-Oxopentanoate <=> Glutarate. 5-Oxopentanoate + NAD+ + H2O <=> Glutarate + NADH + H+ (R02401, EC 1.2.1.20). Catalysed by succinate-semialdehyde dehydrogenase / glutarate-semialdehyde dehydrogenase: AAT17_01255.
  Glutaryl-CoA <=> Crotonoyl-CoA. Glutaryl-CoA + Electron-transferring flavoprotein <=> Crotonoyl-CoA + Reduced electron-transferring flavoprotein + CO2 (R02488, EC 1.3.8.6). Catalysed by glutaryl-CoA dehydrogenase: AAT17_05675.
  L-2-Aminoadipate 6-semialdehyde <=> L-2-Aminoadipate (R13037). Catalysed by L-aminoadipate-semialdehyde dehydrogenase: AAT17_07895.
  Glycine <=> L-Serine. 5,10-Methylenetetrahydrofolate + Glycine + H2O <=> Tetrahydrofolate + L-Serine (R00945, EC 2.1.2.1). Catalysed by glycine hydroxymethyltransferase: glyA (AAT17_03265).
  2-Phospho-D-glycerate <=> Phosphoenolpyruvate. 2-Phospho-D-glycerate <=> Phosphoenolpyruvate + H2O (R00658, EC 4.2.1.11). Catalysed by enolase 1/2/3: eno (AAT17_03885).
  2-Hydroxy-6-ketononatrienedioate <=> 2-Hydroxy-2,4-pentadienoate. 2-Hydroxy-6-ketononatrienedioate + H2O <=> 2-Hydroxy-2,4-pentadienoate + Fumarate (R06789, EC 3.7.1.14). Catalysed by 2-hydroxy-6-oxonona-2,4-dienedioate hydrolase: AAT17_04915.
  Acetate <=> Acetyl-CoA. ATP + Acetate + CoA <=> AMP + Diphosphate + Acetyl-CoA (R00235, EC 6.2.1.1). Catalysed by acetyl-CoA synthetase: AAT17_04335.
  10-Formyltetrahydrofolate <=> 5,10-Methenyltetrahydrofolate. 5,10-Methenyltetrahydrofolate + H2O <=> 10-Formyltetrahydrofolate + H+ (R01655, EC 3.5.4.9). Catalysed by methylenetetrahydrofolate dehydrogenase (NADP+) / methenyltetrahydrofolate cyclohydrolase: AAT17_11985.
  5,10-Methenyltetrahydrofolate <=> 5,10-Methylenetetrahydrofolate. 5,10-Methylenetetrahydrofolate + NADP+ <=> 5,10-Methenyltetrahydrofolate + NADPH (R01220, EC 1.5.1.5). Catalysed by methylenetetrahydrofolate dehydrogenase (NADP+) / methenyltetrahydrofolate cyclohydrolase: AAT17_11985.
  (2R)-3-Sulfolactate <=> 3-Sulfopyruvate. (2R)-3-Sulfolactate + NAD+ <=> 3-Sulfopyruvate + NADH + H+ (R07136, EC 1.1.1.37). Catalysed by malate dehydrogenase: AAT17_09980.
  L-Aspartate <=> 4-Phospho-L-aspartate. ATP + L-Aspartate <=> ADP + 4-Phospho-L-aspartate (R00480, EC 2.7.2.4). Catalysed by aspartate kinase: AAT17_02930, AAT17_06125.
  4-Phospho-L-aspartate <=> L-Aspartate 4-semialdehyde. L-Aspartate 4-semialdehyde + Orthophosphate + NADP+ <=> 4-Phospho-L-aspartate + NADPH + H+ (R02291, EC 1.2.1.11). Catalysed by aspartate-semialdehyde dehydrogenase: AAT17_06915.
  D-Fructose 6-phosphate <=> D-Fructose 1,6-bisphosphate. ATP + D-Fructose 6-phosphate <=> ADP + D-Fructose 1,6-bisphosphate (R00756, EC 2.7.1.11). Catalysed by 6-phosphofructokinase 1: AAT17_11150.
  Oxaloacetate <=> Phosphoenolpyruvate. ATP + Oxaloacetate <=> ADP + Phosphoenolpyruvate + CO2 (R00341, EC 4.1.1.49). Catalysed by phosphoenolpyruvate carboxykinase (ATP): AAT17_06060.
  (S)-Malate <=> Pyruvate + CO2. (S)-Malate + NADP+ <=> Pyruvate + CO2 + NADPH + H+ (R00216, EC 1.1.1.40). Catalysed by malate dehydrogenase (oxaloacetate-decarboxylating)(NADP+): AAT17_08860.
  Sulfite <=> Hydrogen sulfide. Hydrogen sulfide + 3 NADP+ + 3 H2O <=> Sulfite + 3 NADPH + 3 H+ (R00858, EC 1.8.1.2). Catalysed by sulfite reductase (NADPH) flavoprotein alpha-component: AAT17_11385.
  (Z)-But-2-ene-1,2,3-tricarboxylate <=> (2S,3R)-3-Hydroxybutane-1,2,3-tricarboxylate. (2S,3R)-3-Hydroxybutane-1,2,3-tricarboxylate <=> (Z)-But-2-ene-1,2,3-tricarboxylate + H2O (R04425, EC 4.2.1.99). Catalysed by aconitate hydratase A / 2-methylisocitrate dehydratase: AAT17_12160.
  Acetaldehyde <=> Acetate. Acetaldehyde + NAD+ + H2O <=> Acetate + NADH + H+ (R00710, EC 1.2.1.3). Catalysed by aldehyde dehydrogenase (NAD+): AAT17_00485, AAT17_04780.
  Acetaldehyde <=> Acetate. Acetaldehyde + NADP+ + H2O <=> Acetate + NADPH + H+ (R00711, EC 1.2.1.-). Catalysed by aldehyde dehydrogenase: AAT17_02240.
  Succinate + 2-Hydroxy-2,4-pentadienoate <=> 2-Hydroxy-6-oxonona-2,4-diene-1,9-dioate. 2-Hydroxy-2,4-pentadienoate + Succinate <=> 2-Hydroxy-6-oxonona-2,4-diene-1,9-dioate + H2O (R02603, EC 3.7.1.14). Catalysed by 2-hydroxy-6-oxonona-2,4-dienedioate hydrolase: AAT17_04915.
  Fumarate + Acetoacetate <=> 4-Fumarylacetoacetate. Acetoacetate + Fumarate <=> 4-Fumarylacetoacetate + H2O (R01364, EC 3.7.1.2). Catalysed by fumarylacetoacetase: AAT17_03260.
  (S)-Malate <=> Glyoxylate. (S)-Malate + CoA <=> Acetyl-CoA + H2O + Glyoxylate (R00472, EC 2.3.3.9). Catalysed by malate synthase: AAT17_02750.
  Pyruvate <=> Phosphoenolpyruvate. ATP + Pyruvate <=> ADP + Phosphoenolpyruvate (R00200, EC 2.7.1.40). Catalysed by pyruvate kinase: AAT17_06720.
  Pyruvate <=> Acetyl-CoA. Pyruvate + CoA + NAD+ <=> Acetyl-CoA + CO2 + NADH + H+ (R00209, EC 1.2.1.104). Catalysed by pyruvate dehydrogenase E1 component subunit alpha: AAT17_09255; pyruvate dehydrogenase E1 component subunit beta: AAT17_05425; dihydrolipoyl dehydrogenase: AAT17_02005, AAT17_10295; pyruvate dehydrogenase E2 component (dihydrolipoyllysine-residue acetyltransferase): AAT17_09260.
  Succinate semialdehyde <=> Succinate. Succinate semialdehyde + NAD+ + H2O <=> Succinate + NADH + H+ (R00713, EC 1.2.1.16). Catalysed by succinate-semialdehyde dehydrogenase / glutarate-semialdehyde dehydrogenase: AAT17_01255.
  Succinate semialdehyde <=> Succinate. Succinate semialdehyde + NADP+ + H2O <=> Succinate + NADPH + H+ (R00714, EC 1.2.1.16, 1.2.1.79). Catalysed by succinate-semialdehyde dehydrogenase / glutarate-semialdehyde dehydrogenase: AAT17_01255.
  (S)-3-Hydroxybutanoyl-CoA <=> Acetoacetyl-CoA. (S)-3-Hydroxybutanoyl-CoA + NADP+ <=> Acetoacetyl-CoA + NADPH + H+ (R01976, EC 1.1.1.157). Catalysed by 3-hydroxybutyryl-CoA dehydrogenase: AAT17_01290, AAT17_10405.
  2-Oxoglutarate <=> Succinyl-CoA. 2-Oxoglutarate + CoA + NAD+ <=> Succinyl-CoA + CO2 + NADH + H+ (R08549, EC 1.2.1.105). Catalysed by 2-oxoglutarate dehydrogenase E1 component: AAT17_06410; dihydrolipoyl dehydrogenase: AAT17_02005, AAT17_10295; 2-oxoglutarate dehydrogenase E2 component (dihydrolipoamide succinyltransferase): AAT17_06405, AAT17_09875, AAT17_10555.
  L-Glutamate <=> L-Glutamyl-tRNA(Glu). tRNA(Glu) + L-Glutamate + ATP <=> L-Glutamyl-tRNA(Glu) + Diphosphate + AMP (R05578, EC 6.1.1.17). Catalysed by glutamyl-tRNA synthetase: AAT17_07535.
  L-Glutamyl-tRNA(Glu) <=> (S)-4-Amino-5-oxopentanoate. L-Glutamyl-tRNA(Glu) + NADPH + H+ <=> (S)-4-Amino-5-oxopentanoate + tRNA(Glu) + NADP+ (R04109, EC 1.2.1.70). Catalysed by glutamyl-tRNA reductase: AAT17_08435.
  (S)-4-Amino-5-oxopentanoate <=> 5-Aminolevulinate. 5-Aminolevulinate <=> (S)-4-Amino-5-oxopentanoate (R02272, EC 5.4.3.8). Catalysed by glutamate-1-semialdehyde 2,1-aminomutase: AAT17_10600.
  5-Aminolevulinate <=> Porphobilinogen. 2 5-Aminolevulinate <=> Porphobilinogen + 2 H2O (R00036, EC 4.2.1.24). Catalysed by porphobilinogen synthase: AAT17_07175.
  Porphobilinogen <=> Hydroxymethylbilane. 4 Porphobilinogen + H2O <=> Hydroxymethylbilane + 4 Ammonia (R00084, EC 2.5.1.61). Catalysed by hydroxymethylbilane synthase: AAT17_08430.
  Hydroxymethylbilane <=> Uroporphyrinogen III. Hydroxymethylbilane <=> Uroporphyrinogen III + H2O (R03165, EC 4.2.1.75). Catalysed by uroporphyrinogen-III synthase: AAT17_06065.
  Isocitrate <=> Glyoxylate. Isocitrate <=> Succinate + Glyoxylate (R00479, EC 4.1.3.1). Catalysed by isocitrate/methylisocitrate lyase: AAT17_02745.
  3-Phospho-D-glycerate <=> 3-Phosphonooxypyruvate. 3-Phospho-D-glycerate + NAD+ <=> 3-Phosphonooxypyruvate + NADH + H+ (R01513, EC 1.1.1.95). Catalysed by D-3-phosphoglycerate dehydrogenase / 2-oxoglutarate reductase: AAT17_01475, AAT17_06105.
  D-Ribose 5-phosphate <=> 5-Phospho-alpha-D-ribose 1-diphosphate. ATP + D-Ribose 5-phosphate <=> AMP + 5-Phospho-alpha-D-ribose 1-diphosphate (R01049, EC 2.7.6.1). Catalysed by ribose-phosphate pyrophosphokinase: AAT17_05770.
  L-Serine <=> O-Acetyl-L-serine. L-Serine + Acetyl-CoA <=> O-Acetyl-L-serine + CoA (R00586, EC 2.3.1.30). Catalysed by serine O-acetyltransferase: AAT17_10890.
  L-Serine <=> 5,10-Methylenetetrahydromethanopterin. L-Serine + 5,6,7,8-Tetrahydromethanopterin <=> 5,10-Methylenetetrahydromethanopterin + Glycine + H2O (R09099, EC 2.1.2.1). Catalysed by glycine hydroxymethyltransferase: glyA.
  2-Phospho-D-glycerate <=> 3-Phospho-D-glycerate (R01518, EC 5.4.2.12). Catalysed by 2,3-bisphosphoglycerate-independent phosphoglycerate mutase: AAT17_09445.
  alpha-D-Glucose 6-phosphate <=> beta-D-Fructose 6-phosphate (R02740, EC 5.3.1.9). Catalysed by glucose-6-phosphate isomerase: pgi.
  Homogentisate <=> 4-Maleylacetoacetate. Homogentisate + Oxygen <=> 4-Maleylacetoacetate (R02519, EC 1.13.11.5). Catalysed by homogentisate 1,2-dioxygenase: AAT17_05915.
  L-Aspartate 4-semialdehyde <=> (2S,4S)-4-Hydroxy-2,3,4,5-tetrahydrodipicolinate. L-Aspartate 4-semialdehyde + Pyruvate <=> (2S,4S)-4-Hydroxy-2,3,4,5-tetrahydrodipicolinate + H2O (R10147, EC 4.3.3.7). Catalysed by 4-hydroxy-tetrahydrodipicolinate synthase: AAT17_11770.
  3-Hydroxypimeloyl-CoA <=> 3-Oxopimeloyl-CoA. 3-Hydroxypimeloyl-CoA + NAD+ <=> 3-Oxopimeloyl-CoA + NADH + H+ (R05305, EC 1.1.1.35). Catalysed by 3-hydroxyacyl-CoA dehydrogenase: AAT17_02550.
  3-Oxopimeloyl-CoA <=> Glutaryl-CoA. 3-Oxopimeloyl-CoA + CoA <=> Glutaryl-CoA + Acetyl-CoA (R05586, EC 2.3.1.16). Catalysed by acetyl-CoA acyltransferase: AAT17_02555.
  Ammonia <=> L-Glutamine. ATP + L-Glutamate + Ammonia <=> ADP + Orthophosphate + L-Glutamine (R00253, EC 6.3.1.2). Catalysed by glutamine synthetase: AAT17_03750.
  Acrylic acid <=> Acrylamide. Acrylic acid + Ammonia <=> Acrylamide + H2O (R05551, EC 3.5.1.4). Catalysed by amidase: AAT17_10455.
  3'-Phosphoadenylyl sulfate <=> Adenylyl sulfate. 3'-Phosphoadenylyl sulfate + H2O <=> Adenylyl sulfate + Orthophosphate (R00508, EC 3.1.3.7). Catalysed by bifunctional oligoribonuclease and PAP phosphatase NrnA: AAT17_02090.
  Thiosulfate <=> Sulfite. Thiosulfate + Cyanide ion <=> Sulfite + Thiocyanate (R01931, EC 2.8.1.1). Catalysed by thiosulfate sulfurtransferase: AAT17_04665.
  UDP-glucose <=> UDP-glucuronate. UDP-glucose + H2O + 2 NAD+ <=> UDP-glucuronate + 2 NADH + 2 H+ (R00286, EC 1.1.1.22). Catalysed by UDPglucose 6-dehydrogenase: AAT17_01980.
  O-Phospho-L-serine <=> L-Serine. O-Phospho-L-serine + H2O <=> L-Serine + Orthophosphate (R00582, EC 3.1.3.3). Catalysed by phosphoserine phosphatase: AAT17_00615.
  Ethanol <=> Acetaldehyde. Ethanol + NADP+ <=> Acetaldehyde + NADPH + H+ (R00746, EC 1.1.1.2). Catalysed by alcohol dehydrogenase (NADP+): AAT17_10255; alcohol dehydrogenase (NADP+): AAT17_00745.
  D-Fructose 1-phosphate <=> Glycerone phosphate. D-Fructose 1-phosphate <=> Glycerone phosphate + D-Glyceraldehyde (R02568, EC 4.1.2.13). Catalysed by fructose-bisphosphate aldolase, class II: AAT17_05305.
  D-Glucose 1-phosphate <=> alpha-D-Glucose 6-phosphate (R00959, EC 5.4.2.2). Catalysed by phosphoglucomutase: AAT17_02890.
  Pyridoxamine <=> Pyridoxal. Pyridoxamine + H2O + Oxygen <=> Pyridoxal + Ammonia + Hydrogen peroxide (R01710, EC 1.4.3.5). Catalysed by pyridoxamine 5'-phosphate oxidase: AAT17_03525, AAT17_11030, AAT17_12650.
  Pyridoxine <=> Pyridoxal. Pyridoxine + Oxygen <=> Pyridoxal + Hydrogen peroxide (R01711, EC 1.4.3.5). Catalysed by pyridoxamine 5'-phosphate oxidase: AAT17_03525, AAT17_11030, AAT17_12650.
  L-Threonine <=> Glycine. L-Threonine <=> Glycine + Acetaldehyde (R00751, EC 4.1.2.48). Catalysed by threonine aldolase: AAT17_01155.
  L-Homoserine <=> L-Aspartate 4-semialdehyde. L-Homoserine + NAD+ <=> L-Aspartate 4-semialdehyde + NADH + H+ (R01773, EC 1.1.1.3). Catalysed by homoserine dehydrogenase: AAT17_05385.
  L-Homoserine <=> L-Aspartate 4-semialdehyde. L-Homoserine + NADP+ <=> L-Aspartate 4-semialdehyde + NADPH + H+ (R01775, EC 1.1.1.3). Catalysed by homoserine dehydrogenase: AAT17_05385.
  6-Hydroxyhexanoic acid <=> Adipate semialdehyde. 6-Hydroxyhexanoic acid + NADP+ <=> Adipate semialdehyde + NADPH + H+ (R05231, EC 1.1.1.2). Catalysed by alcohol dehydrogenase (NADP+): AAT17_10255.
  LL-2,6-Diaminoheptanedioate <=> meso-2,6-Diaminoheptanedioate (R02735, EC 5.1.1.7). Catalysed by diaminopimelate epimerase: AAT17_00195.
  meso-2,6-Diaminoheptanedioate <=> L-Lysine. meso-2,6-Diaminoheptanedioate <=> L-Lysine + CO2 (R00451, EC 4.1.1.20). Catalysed by diaminopimelate decarboxylase: AAT17_01305.
  D-Allose 6-phosphate <=> D-Allulose 6-phosphate (R09030, EC 5.3.1.6). Catalysed by ribose 5-phosphate isomerase B: AAT17_07470.
  3-Hydroxy-3-(4-methylpent-3-en-1-yl)glutaryl-CoA <=> 7-Methyl-3-oxo-6-octenoyl-CoA. 3-Hydroxy-3-(4-methylpent-3-en-1-yl)glutaryl-CoA <=> 7-Methyl-3-oxo-6-octenoyl-CoA + Acetate (R08090, EC 4.1.3.4). Catalysed by hydroxymethylglutaryl-CoA lyase: AAT17_10315.
  7-Methyl-3-oxo-6-octenoyl-CoA <=> 5-Methylhex-4-enoyl-CoA + Acetyl-CoA. 7-Methyl-3-oxo-6-octenoyl-CoA + CoA <=> 5-Methylhex-4-enoyl-CoA + Acetyl-CoA (R08091, EC 2.3.1.16). Catalysed by acetyl-CoA acyltransferase: AAT17_02555.
  5-Methyl-3-oxo-4-hexenoyl-CoA <=> 3-Methylcrotonyl-CoA. 5-Methyl-3-oxo-4-hexenoyl-CoA + CoA <=> 3-Methylcrotonyl-CoA + Acetyl-CoA (R08095, EC 2.3.1.16). Catalysed by acetyl-CoA acyltransferase: AAT17_02555.
  O-Phospho-L-serine <=> 3-Phosphonooxypyruvate. O-Phospho-L-serine + 2-Oxoglutarate <=> 3-Phosphonooxypyruvate + L-Glutamate (R04173, EC 2.6.1.52). Catalysed by phosphoserine aminotransferase: AAT17_01470.
  2,3,4,5-Tetrahydrodipicolinate <=> (2S,4S)-4-Hydroxy-2,3,4,5-tetrahydrodipicolinate. 2,3,4,5-Tetrahydrodipicolinate + NAD+ + H2O <=> (2S,4S)-4-Hydroxy-2,3,4,5-tetrahydrodipicolinate + NADH + H+ (R04198, EC 1.17.1.8). Catalysed by 4-hydroxy-tetrahydrodipicolinate reductase: AAT17_01335.
  2,3,4,5-Tetrahydrodipicolinate <=> (2S,4S)-4-Hydroxy-2,3,4,5-tetrahydrodipicolinate. 2,3,4,5-Tetrahydrodipicolinate + NADP+ + H2O <=> (2S,4S)-4-Hydroxy-2,3,4,5-tetrahydrodipicolinate + NADPH + H+ (R04199, EC 1.17.1.8). Catalysed by 4-hydroxy-tetrahydrodipicolinate reductase: AAT17_01335.
  2,3,4,5-Tetrahydrodipicolinate <=> N-Succinyl-2-L-amino-6-oxoheptanedioate. Succinyl-CoA + 2,3,4,5-Tetrahydrodipicolinate + H2O <=> CoA + N-Succinyl-2-L-amino-6-oxoheptanedioate (R04365, EC 2.3.1.117). Catalysed by 2,3,4,5-tetrahydropyridine-2,6-dicarboxylate N-succinyltransferase: AAT17_10135.
  N-Succinyl-LL-2,6-diaminoheptanedioate <=> N-Succinyl-2-L-amino-6-oxoheptanedioate. N-Succinyl-LL-2,6-diaminoheptanedioate + 2-Oxoglutarate <=> N-Succinyl-2-L-amino-6-oxoheptanedioate + L-Glutamate (R04475, EC 2.6.1.17). Catalysed by acetylornithine/N-succinyldiaminopimelate aminotransferase: AAT17_01835.
  Chloroacetaldehyde <=> Chloroacetic acid. Chloroacetaldehyde + NAD+ + H2O <=> Chloroacetic acid + NADH + H+ (R05286, EC 1.2.1.3). Catalysed by aldehyde dehydrogenase (NAD+): AAT17_00485, AAT17_04780.
  Chloroacetic acid <=> Glycolate. Chloroacetic acid + H2O <=> Glycolate + Hydrochloric acid (R05287, EC 3.8.1.2). Catalysed by 2-haloacid dehalogenase: AAT17_02765.
  trans-3-Chloroallyl aldehyde <=> trans-3-Chloroacrylic acid. trans-3-Chloroallyl aldehyde + H2O <=> trans-3-Chloroacrylic acid + 2 H+ (R05237, EC 1.2.1.3). Catalysed by aldehyde dehydrogenase (NAD+): AAT17_00485, AAT17_04780.
  cis-3-Chloroallyl aldehyde <=> cis-3-Chloroacrylic acid. cis-3-Chloroallyl aldehyde + H2O <=> cis-3-Chloroacrylic acid + 2 H+ (R05238, EC 1.2.1.3). Catalysed by aldehyde dehydrogenase (NAD+): AAT17_00485, AAT17_04780.
  Benzoylacetyl-CoA <=> Benzoyl-CoA. Benzoylacetyl-CoA + CoA <=> Benzoyl-CoA + Acetyl-CoA (R05506, EC 2.3.1.16). Catalysed by acetyl-CoA acyltransferase: AAT17_02555.
  2-Phenylacetamide <=> Phenylacetic acid. 2-Phenylacetamide + H2O <=> Phenylacetic acid + Ammonia (R02540, EC 3.5.1.4). Catalysed by amidase: AAT17_10455.
  Phenylacetonitrile <=> Phenylacetic acid. Phenylacetonitrile + 2 H2O <=> Phenylacetic acid + Ammonia (R07855, EC 3.5.5.1). Catalysed by nitrilase: AAT17_09100.
  Benzonitrile <=> Benzoate. Benzonitrile + 2 H2O <=> Benzoate + Ammonia (R05591, EC 3.5.5.1). Catalysed by nitrilase: AAT17_09100.
  Benzamide <=> Benzoate. Benzamide + H2O <=> Benzoate + Ammonia (R05590, EC 3.5.1.4). Catalysed by amidase: AAT17_10455.
  Trinitrotoluene <=> 4-Hydroxylamino-2,6-dinitrotoluene. Trinitrotoluene + 2 NADPH + 2 H+ <=> 4-Hydroxylamino-2,6-dinitrotoluene + 2 NADP+ + H2O (R08014, EC 1.-.-.-). Catalysed by nitroreductase / dihydropteridine reductase: AAT17_11240; N-ethylmaleimide reductase: AAT17_00750.
  Trinitrotoluene <=> 4-Hydroxylamino-2,6-dinitrotoluene. Trinitrotoluene + 2 NADH + 2 H+ <=> 4-Hydroxylamino-2,6-dinitrotoluene + 2 NAD+ + H2O (R08017, EC 1.-.-.-). Catalysed by nitroreductase / dihydropteridine reductase: AAT17_11240; N-ethylmaleimide reductase: AAT17_00750.
  Trinitrotoluene <=> 2-Hydroxylamino-4,6-dinitrotoluene. Trinitrotoluene + 2 NADH + 2 H+ <=> 2-Hydroxylamino-4,6-dinitrotoluene + 2 NAD+ + H2O (R08042, EC 1.-.-.-). Catalysed by nitroreductase / dihydropteridine reductase: AAT17_11240; N-ethylmaleimide reductase: AAT17_00750.
  3,24-Dioxocholest-4-en-26-oyl-CoA <=> 3-Oxochol-4-en-24-oyl-CoA. 3,24-Dioxocholest-4-en-26-oyl-CoA + CoA <=> 3-Oxochol-4-en-24-oyl-CoA + Propanoyl-CoA (R13467, EC 2.3.1.16). Catalysed by acetyl-CoA acyltransferase: AAT17_02555.
  3,22-Dioxochol-4-en-24-oyl-CoA <=> 3-Oxopregnene-20-carboxyl-CoA. 3,22-Dioxochol-4-en-24-oyl-CoA + CoA <=> 3-Oxopregnene-20-carboxyl-CoA + Acetyl-CoA (R13471, EC 2.3.1.16). Catalysed by acetyl-CoA acyltransferase: AAT17_02555.
  3-[(3aS,4S,5R,7aS)-5-Hydroxy-7a-methyl-1-oxooctahydro-1H-inden-4-yl]-3-oxopropanoyl-CoA <=> (3aS,4S,5R,7aS)-5-Hydroxy-7a-methyl-1-oxooctahydro-1H-indene-4-carboxyl-CoA + Acetyl-CoA. 3-[(3aS,4S,5R,7aS)-5-Hydroxy-7a-methyl-1-oxooctahydro-1H-inden-4-yl]-3-oxopropanoyl-CoA + CoA <=> (3aS,4S,5R,7aS)-5-Hydroxy-7a-methyl-1-oxooctahydro-1H-indene-4-carboxyl-CoA + Acetyl-CoA (R13479, EC 2.3.1.16). Catalysed by acetyl-CoA acyltransferase: AAT17_02555.
  9-Carboxy-6-methyl-3,7-dioxononanoyl-CoA <=> 7-Carboxy-4-methyl-5-oxoheptanoyl-CoA. 9-Carboxy-6-methyl-3,7-dioxononanoyl-CoA + CoA <=> 7-Carboxy-4-methyl-5-oxoheptanoyl-CoA + Acetyl-CoA (R13483, EC 2.3.1.16). Catalysed by acetyl-CoA acyltransferase: AAT17_02555.

This pathway is Microbial metabolism in diverse environments - Nonlabens sp. MIC269.
KEGG pathway nom01120
Class: Pathway map

[Modules complete in this genome]
  Pentose phosphate pathway, non-oxidative phase, fructose-6P => ribose-5P (M00007)
